Pyrimidine synthesis in Acinetobacter baumannii Naval 17
Subsystem of AGORA2 Acinetobacter baumannii Naval 17, a genome-scale metabolic model of Acinetobacter baumannii Naval 17, version 2.01. It holds 9 reactions and 17 genes.

- 2 ATP + L-glutamine + H2O + Bicarbonate → 2 ADP + Carbamoyl phosphate + L-glutamate + 2 H+ + phosphate in the cytosol. Carbamoyl-Phosphate Synthase (Glutamine-Hydrolysing) (EC 6.3.5.5), encoded by 903896.3.10_1.peg or 903896.3.11_4.peg. Rhea 18636; KEGG R00575; MetaNetX MNXR96485.
- L-aspartate + Carbamoyl phosphate → N-Carbamoyl-L-aspartate + H+ + phosphate in the cytosol. aspartate carbamoyltransferase (EC 2.1.3.2), encoded by 903896.3.3159_5.peg. Rhea 20016; KEGG R01397; MetaNetX MNXR96080.
- (S)-dihydroorotate + H2O ⇌ N-Carbamoyl-L-aspartate + H+ in the cytosol. Dihydroorotase (EC 3.5.2.3), encoded by 903896.3.3070_6.peg or 903896.3.3160_6.peg. Rhea 24299; KEGG R01993; MetaNetX MNXR97428.
- ATP + L-glutamine + H2O + UTP → ADP + CTP + L-glutamate + 2 H+ + phosphate in the cytosol. CTP Synthase (Glutamine) (EC 6.3.4.2), encoded by 903896.3.2456_19.peg. Rhea 26429; KEGG R00573; MetaNetX MNXR96945.
- (S)-dihydroorotate + Ubiquinone-8 → Orotate + Ubiquinol-8 in the cytosol. dihydoorotic acid dehydrogenase (quinone8) (EC 1.3.5.2), encoded by 903896.3.2813_12.peg. MetaNetX MNXR68704.
- Orotate + 5-Phospho-alpha-D-ribose 1-diphosphate → Orotidine 5-phosphate + Diphosphate in the cytosol. Orotidine-5-phosphate pyrophosphate phosphoribosyltransferase (EC 2.4.2.10), encoded by 903896.3.1060_13.peg. MetaNetX MNXR69599.
- H+ + Orotidine 5-phosphate → CO2 + UMP in the cytosol. Orotidine-5-Phosphate Decarboxylase (EC 4.1.1.23), encoded by 903896.3.3606_14.peg. Rhea 11599; KEGG R00965; MetaNetX MNXR102190.
- (S)-dihydroorotate + Menaquinone 8 → Menaquinol 8 + Orotate in the cytosol. dihydroorotic acid (menaquinone-8) (EC 1.3.5.2), encoded by 903896.3.2813_12.peg. MetaNetX MNXR26702.
- alpha-D-Ribose 5-phosphate + uracil ⇌ H2O + Pseudouridine 5-phosphate in the cytosol. yUMP synthetase (EC 4.2.1.70), encoded by (ACINNAV7_RS09120 and (ACINNAV7_RS06140 or ACINNAV7_RS13075)) or (ACINNAV7_RS14950 and ACINNAV7_RS12965 and unknown genes and (ACINNAV7_RS06215 or ACINNAV7_RS11415) and ACINNAV7_RS14805). MetaNetX MNXR70083.

Genes: 903896.3.3159_5.peg, 903896.3.10_1.peg, 903896.3.11_4.peg, 903896.3.2456_19.peg, 903896.3.2813_12.peg, 903896.3.3070_6.peg, 903896.3.3160_6.peg, 903896.3.3606_14.peg, 903896.3.1060_13.peg, ACINNAV7_RS09120, ACINNAV7_RS06140, ACINNAV7_RS13075, ACINNAV7_RS14950, ACINNAV7_RS12965, ACINNAV7_RS06215, ACINNAV7_RS11415, ACINNAV7_RS14805